One subsystem of Skeletal Muscle ['T3(81438)'] (ACabbia/tissueModels-distance), a genome-scale metabolic model of an organism or community that the file does not name: 14 reactions and 11 genes.
The model file names no subsystems; reactions are grouped by the subsystem or pathway that their identifiers have in BiGG, VMH, KEGG or MetaCyc, so a group may be only a fragment of its pathway.

reaction | equation | compartment | EC | gene rule | PMID
Aminobutyraldehyde dehydrogenase | 4-ammoniobutanal + H2O + NAD(1-) → gamma-aminobutyric acid + 2 H+ + NADH(2-) | cytoplasm | 1.2.1.-, 1.2.1.19, 1.2.1.3 | HGNC:412 | -
adenosylmethionine decarboxylase | S-adenosyl-L-methionine + H+ → S-adenosylmethioninaminium + CO2 | cytoplasm | 4.1.1.50 | HGNC:457 | -
spermidine synthase | S-adenosylmethioninaminium + 1,4-butanediammonium → 5'-S-methyl-5'-thioadenosine + H+ + spermidine(3+) | cytoplasm | 2.5.1.16 | HGNC:11296 | -
arginine decarboxylase (m) | L-argininium(1+) + H+ → agmatinium(2+) + CO2 | mitochondrion | 4.1.1.19 | HGNC:29957 | -
agmatinase (m) | agmatinium(2+) + H2O → 1,4-butanediammonium + Urea | mitochondrion | 3.5.3.11 | HGNC:18407 | -
argininosuccinate synthase | L-aspartate(1-) + ATP(4-) + L-citrulline → AMP(2-) + (N(omega)-L-arginino)succinate(1-) + H+ + diphosphate(3-) | cytoplasm | 6.3.4.5 | HGNC:758 | -
argininosuccinate lyase | (N(omega)-L-arginino)succinate(1-) ⇌ L-argininium(1+) + fumarate(2-) | cytoplasm | 4.3.2.1 | HGNC:746 | -
Ornithine Decarboxylase | H+ + ornithine → CO2 + 1,4-butanediammonium | cytoplasm | 4.1.1.17 | HGNC:8109 | -
L-1-pyrroline-3-hydroxy-5-carboxylate dehydrogenase | (3R,5S)-1-pyrroline-3-hydroxy-5-carboxylic acid + 2 H2O + NAD(1-) → erythro-4-hydroxy-L-glutamate(1-) + H+ + NADH(2-) | mitochondrion | 1.2.1.88, 1.5.1, 1.5.1.12 | HGNC:406 | -
L-erythro-4-Hydroxyglutamate:2-oxoglutarate aminotransferase 2, mitochondrial | erythro-4-hydroxy-L-glutamate(1-) + oxaloacetate(2-) → 4-hydroxy-2-oxoglutarate(2-) + L-aspartate(1-) | mitochondrion | - | HGNC:4433 | -
2-dehydro-3-deoxy-phosphogluconate aldolase, mitochondrial | 4-hydroxy-2-oxoglutarate(2-) ⇌ glyoxylate + pyruvate | mitochondrion | 4.1.3.16, 4.1.3.42 | - | -
L-erythro-4-Hydroxyglutamate:2-oxoglutarate aminotransferase, mitochondrial | 2-oxoglutarate(2-) + erythro-4-hydroxy-L-glutamate(1-) → 4-hydroxy-2-oxoglutarate(2-) + L-glutamate(1-) | mitochondrion | 2.6.1.23 | HGNC:4433 | -
pyrroline-5-carboxylate reductase (m) | 1-pyrroline-5-carboxylate + 2 H+ + NADPH(4-) → NADP(3-) + L-proline | mitochondrion | 1.5.1.2 | HGNC:9721 | -
L-1-Pyrroline-3-hydroxy-5-carboxylate:NADP+ oxidoreductase Arginine and proline metabolism EC:1.5.1.12 | (3R,5S)-1-pyrroline-3-hydroxy-5-carboxylic acid + 2 H2O + NADP(3-) → erythro-4-hydroxy-L-glutamate(1-) + H+ + NADPH(4-) | mitochondrion | 1.2.1.88 | HGNC:406 | -

Genes: HGNC:412, HGNC:457, HGNC:18407, HGNC:29957, HGNC:746, HGNC:758, HGNC:4433, HGNC:8109, HGNC:9721, HGNC:406, HGNC:11296

Subsystem: Arginine and proline metabolism